376_genome (pavan-kumar-s/community_modelling): ethylmalonyl-CoA pathway
Organism: an organism or community that the file does not name
11 reactions and 3 genes.

1. (S)-Malate:CoA ligase (ADP-forming), EC 6.2.1.9
   ATP + CoA + L-Malate -> ADP + Phosphate + Malyl-CoA  (cytosol)
   Genes: NODE_3_88958_89812 and NODE_3_87794_88888

2. Methylmalonyl-CoA epimerase, EC 5.1.99.1
   L-methylmalonyl-CoA <-> D-methylmalonyl-CoA  (cytosol)

3. (3R)-3-Hydroxyacyl-CoA:NADP+ oxidoreductase, EC 1.1.1.36
   NADP + (R)-3-Hydroxyacyl-CoA <-> H+ + NADPH + 3-Oxoacyl-CoA  (cytosol)
   Genes: NODE_1_1380870_1381604

4. 3_Hydroxybutyryl_CoA_reductase, EC 1.1.1.36
   NAD + M_3_Hydroxybutyryl_CoA <-> 2 H+ + NADH + Acetoacetyl-CoA  (cytosol)
   Genes: NODE_1_1380870_1381604

5. (R)-3-Hydroxybutanoyl-CoA:NADP+ oxidoreductase, EC 1.1.1.36
   H+ + NADPH + Acetoacetyl-CoA -> NADP + (R)-3-Hydroxybutanoyl-CoA  (cytosol)
   Genes: NODE_1_1380870_1381604

6. (S)-3-Hydroxybutanoyl-CoA:NADP+ oxidoreductase, EC 1.1.1.36
   2 H+ + NADPH + Acetoacetyl-CoA -> NADP + 3-Hydroxybutanoyl-CoA  (cytosol)
   Genes: NODE_1_1380870_1381604

7. (3R)-3-Hydroxyacyl-CoA:NADP+ oxidoreductase, EC 1.1.1.36
   H+ + NADPH + 3-Oxodecanoyl-CoA <-> NADP + (R)-Hydroxydecanoyl-CoA  (cytosol)
   Genes: NODE_1_1380870_1381604

8. (R)-Hydroxyacyl-CoA:NADP oxidoreductase, EC 1.1.1.36
   H+ + NADPH + 3-Oxododecanoyl-CoA <-> NADP + (R)-3-Hydroxydodecanoyl-CoA  (cytosol)
   Genes: NODE_1_1380870_1381604

9. (3R)-3-Hydroxyacyl-CoA:NADP+ oxidoreductase, EC 1.1.1.36
   H+ + NADPH + 3-Oxotetradecanoyl-CoA <-> NADP + (R)-3-hydroxytetradecanoyl-coa  (cytosol)
   Genes: NODE_1_1380870_1381604

10. (3R)-3-Hydroxyacyl-CoA:NADP+ oxidoreductase, EC 1.1.1.36
   H+ + NADPH + 3-Oxohexanoyl-CoA <-> NADP + (R)-Hydroxyhexanoyl-CoA  (cytosol)
   Genes: NODE_1_1380870_1381604

11. (3R)-3-Hydroxyacyl-CoA:NADP+ oxidoreductase, EC 1.1.1.36
   H+ + NADPH + 3-Oxooctanoyl-CoA <-> NADP + (R)-Hydroxyoctanoyl-CoA  (cytosol)
   Genes: NODE_1_1380870_1381604

Genes: NODE_3_88958_89812, NODE_3_87794_88888, NODE_1_1380870_1381604